B_wexlerae (DriesClose/Validation-PaRMMoSaHN): glycolysis V (Pyrococcus)
Organism: an organism or community that the file does not name
21 reactions and 7 genes.

1. 2-phospho-D-glycerate hydro-lyase (phosphoenolpyruvate-forming) (rxn00459_c0), EC 4.2.1.11
   2-Phospho-D-glycerate <-> H2O + Phosphoenolpyruvate  (cytosol)
   Genes: KMAKEL_01770 or KMAKEL_20325

2. ATP:pyruvate 2-O-phosphotransferase (rxn00148_c0), EC 2.7.1.40
   H+ + ADP + Phosphoenolpyruvate -> Pyruvate + ATP  (cytosol)
   Genes: KMAKEL_13510

3. ATP:pyruvate,water phosphotransferase (rxn00147_c0), EC 2.7.9.2
   H2O + Pyruvate + ATP -> Phosphate + 3 H+ + AMP + Phosphoenolpyruvate  (cytosol)

4. GTP:pyruvate 2-O-phosphotransferase (rxn00304_c0), EC 2.7.1.40
   H+ + Phosphoenolpyruvate + GDP -> Pyruvate + GTP  (cytosol)
   Genes: KMAKEL_13510

5. CTP:pyruvate 2-O-phosphotransferase (rxn00411_c0), EC 2.7.1.40
   H+ + Phosphoenolpyruvate + CDP -> Pyruvate + CTP  (cytosol)
   Genes: KMAKEL_13510

6. UTP:pyruvate 2-O-phosphotransferase (rxn00460_c0), EC 2.7.1.40
   H+ + UDP + Phosphoenolpyruvate -> Pyruvate + UTP  (cytosol)
   Genes: KMAKEL_13510

7. ITP:pyruvate 2-O-phosphotransferase (rxn00517_c0), EC 2.7.1.40
   H+ + Phosphoenolpyruvate + IDP -> Pyruvate + ITP  (cytosol)
   Genes: KMAKEL_13510

8. dATP:pyruvate 2-O-phosphotransferase (rxn00840_c0), EC 2.7.1.40
   H+ + Phosphoenolpyruvate + dADP -> Pyruvate + dATP  (cytosol)
   Genes: KMAKEL_13510

9. dGTP:pyruvate 2-O-phosphotransferase (rxn01354_c0), EC 2.7.1.40
   H+ + Phosphoenolpyruvate + dGDP -> Pyruvate + dGTP  (cytosol)
   Genes: KMAKEL_13510

10. NTP:pyruvate O2-phosphotransferase (rxn01667_c0), EC 2.7.1.40
   H+ + Phosphoenolpyruvate + NDP -> Pyruvate + NTP  (cytosol)
   Genes: KMAKEL_13510

11. D-glucose-6-phosphate aldose-ketose-isomerase (rxn00558_c0), EC 5.3.1.9
   D-glucose-6-phosphate <-> D-fructose-6-phosphate  (cytosol)
   Genes: KMAKEL_10555

12. beta-D-Glucose 6-phosphate ketol-isomerase (rxn02380_c0), EC 5.3.1.9
   beta-D-Glucose 6-phosphate <-> D-fructose-6-phosphate  (cytosol)
   Genes: KMAKEL_10555

13. D-fructose-1,6-bisphosphate D-glyceraldehyde-3-phosphate-lyase (glycerone-phosphate-forming) (rxn00786_c0), EC 4.1.2.13, 4.1.2.7
   D-fructose-1,6-bisphosphate <-> Glycerone-phosphate + Glyceraldehyde3-phosphate  (cytosol)
   Genes: KMAKEL_03410

14. D-glyceraldehyde-3-phosphate aldose-ketose-isomerase (rxn00747_c0), EC 5.3.1.1
   Glyceraldehyde3-phosphate <-> Glycerone-phosphate  (cytosol)
   Genes: KMAKEL_15715

15. Sedoheptulose 1,7-bisphosphate D-glyceraldehyde-3-phosphate-lyase (rxn01334_c0), EC 4.1.2.13, 4.1.2.7
   Sedoheptulose 1,7-bisphosphate <-> Glycerone-phosphate + D-Erythrose4-phosphate  (cytosol)
   Genes: KMAKEL_03410

16. D-Fructose 1-phosphate D-glyceraldehyde-3-phosphate-lyase (rxn01870_c0), EC 4.1.2.13, 4.1.2.7
   D-fructose-1-phosphate <-> Glycerone-phosphate + D-Glyceraldehyde  (cytosol)
   Genes: KMAKEL_03410

17. beta-D-fructose-1,6-bisphosphate D-glyceraldehyde-3-phosphate-lyase (glycerone-phosphate-forming) (rxn15116_c0), EC 4.1.2.13, 4.1.2.7
   1,6-di-O-phosphonato-beta-D-fructofuranose <-> Glycerone-phosphate + Glyceraldehyde3-phosphate  (cytosol)
   Genes: KMAKEL_03410

18. 2-Phospho-D-glycerate 2,3-phosphomutase (rxn01106_c0), EC 5.4.2.12
   2-Phospho-D-glycerate <-> 3-Phosphoglycerate  (cytosol)
   Genes: KMAKEL_15750

19. alpha-D-Glucose 6-phosphate ketol-isomerase (rxn01977_c0), EC 5.3.1.9
   D-glucose-6-phosphate <-> beta-D-Glucose 6-phosphate  (cytosol)
   Genes: KMAKEL_10555

20. 3-Phospho-D-erythronate hydro-lyase (rxn02936_c0), EC 4.2.1.11
   3-Phospho-D-erythronate <-> H2O + Phosphoenol-4-deoxy-3-tetrulosonate  (cytosol)
   Genes: KMAKEL_01770 or KMAKEL_20325

21. alpha-D-Glucose 6-phosphate ketol-isomerase (rxn15364_c0), EC 5.3.1.9
   6-O-phosphonato-alpha-D-glucopyranose <-> 6-O-phosphonato-beta-D-fructofuranose  (cytosol)
   Genes: KMAKEL_10555